One subsystem of AGORA2 Streptococcus pneumoniae 6901 05, a genome-scale metabolic model of Streptococcus pneumoniae 6901 05, version 2.01: 11 reactions and 9 genes.

- L-aspartate + ATP -> 4-Phospho-L-aspartate + ADP in the cytosol. aspartate kinase, irreversible, encoded by 760863.3.394.peg.
- L-Aspartate 4-semialdehyde + Nicotinamide adenine dinucleotide phosphate + hydrogenphosphate <-> 4-Phospho-L-aspartate + proton + Nicotinamide adenine dinucleotide phosphate - reduced in the cytosol. aspartate-semialdehyde dehydrogenase (EC 1.2.1.11), encoded by 760863.3.964_2.peg. MetaNetX MNXR832.
- L-homoserine + Nicotinamide adenine dinucleotide <-> L-Aspartate 4-semialdehyde + proton + Nicotinamide adenine dinucleotide - reduced in the cytosol. homoserine dehydrogenase (NADH) (EC 1.1.1.3), encoded by 760863.3.1269.peg. MetaNetX MNXR3044.
- L-homoserine + Nicotinamide adenine dinucleotide phosphate <-> L-Aspartate 4-semialdehyde + proton + Nicotinamide adenine dinucleotide phosphate - reduced in the cytosol. homoserine dehydrogenase (NADPH) (EC 1.1.1.3), encoded by 760863.3.1269.peg. MetaNetX MNXR3045.
- ATP + L-homoserine -> ADP + proton + O-phosphonato-L-homoserine(2-) in the cytosol. homoserine kinase (EC 2.7.1.39), encoded by 760863.3.1268_6.peg. Rhea 13988; KEGG R01771; MetaNetX MNXR100737.
- Water + O-phosphonato-L-homoserine(2-) -> hydrogenphosphate + L-threonine in the cytosol. Threonine Synthase (EC 4.2.3.1), encoded by 760863.3.1981.peg. KEGG R01466; MetaNetX MNXR104846.
- L-threonine -> 2-Oxobutanoate + Ammonium in the cytosol. L-Threonine Deaminase (EC 4.3.1.19), encoded by 760863.3.427_1.peg. KEGG R00996; MetaNetX MNXR104714.
- 3-Phospho-D-glycerate + Nicotinamide adenine dinucleotide <-> 3-phosphonatooxypyruvate(3-) + proton + Nicotinamide adenine dinucleotide - reduced in the cytosol. 3-Phospho-D-glycerateNAD+ 2-oxidoreductase (EC 1.1.1.95), no gene assigned. MetaNetX MNXR4184.
- 3-phosphonatooxypyruvate(3-) + L-glutamate -> 2-Oxoglutarate + O-Phospho-L-serine in the cytosol. Phosphoserine Transaminase (EC 2.6.1.52), no gene assigned. Rhea 14332; KEGG R04173; MetaNetX MNXR103225.
- Water + O-Phospho-L-serine -> hydrogenphosphate + L-serine in the cytosol. Phosphoserine Phosphatase (L-Serine) (EC 3.1.3.3), encoded by 760863.3.1074_4.peg or 760863.3.1075_4.peg. Rhea 21211; KEGG R00582; MetaNetX MNXR103260.
- L-serine + 5,6,7,8-Tetrahydrofolate <-> Glycine + Water + 5,10-Methylenetetrahydrofolate in the cytosol. Glycine Hydroxymethyltransferase, Reversible (EC 2.1.2.1), encoded by 760863.3.973.peg. Rhea 15484; KEGG R00945; MetaNetX MNXR100142.

Subsystem: Glycine, serine, alanine, and threonine metabolism